Amino sugar and nucleotide sugar metabolism in Homo sapiens
Subsystem of blankName (saracardoso/Metabolic_Models), a genome-scale metabolic model of Homo sapiens. It holds 32 reactions and 31 genes.

1. MAR03986
   2 chitin-component + H2O => chitobiose  (extracellular)
   Genes: CHIT1 or CHIA
   Evidence: PMID 17267599 Closed in the default model.

2. MAR03988, EC 3.2.1.52
   chitobiose + H2O => 2 N-acetylglucosamine  (lysosome)
   Genes: HEXB or HEXD or HEXA
   Evidence: PMID 10481922, 2423070, 6219664, 758959

3. MAR04124, EC 4.1.1.35
   H+ + UDP-glucuronate => CO2 + UDP-xylose  (endoplasmic reticulum)
   Genes: UXS1
   Evidence: PMID 11877387

4. MAR04494, EC 2.7.1.1
   ATP + glucosamine => ADP + glucosamine-6-phosphate + H+  (cytosol)
   Genes: GCK or HKDC1 or HK1 or HK2 or HK3
   Evidence: PMID 16906315, 7061426, 7150652, 8717435 Closed in the default model.

5. MAR04299, EC 3.5.99.6
   glucosamine-6-phosphate + H2O => fructose-6-phosphate + H+ + NH3  (cytosol)
   Genes: GNPDA1 or GNPDA2
   Evidence: PMID 10481053, 12965206, 14484386, 7577655

6. MAR04300, EC 2.6.1.16
   fructose-6-phosphate + glutamine => glucosamine-6-phosphate + glutamate  (cytosol)
   Genes: GFPT2 or GFPT1
   Evidence: PMID 10806197, 1247594 Closed in the default model.

7. MAR04628, EC 2.3.1.4
   acetyl-CoA + glucosamine-6-phosphate => CoA + H+ + N-acetylglucosamine-6-phosphate  (cytosol)
   Genes: GNPNAT1
   Evidence: PMID 10777580, 13428743, 2390284

8. MAR04629, EC 3.5.1.25
   H2O + N-acetylglucosamine-6-phosphate => acetate + glucosamine-6-phosphate  (cytosol)
   Genes: AMDHD2 or CEMP1

9. MAR04631, EC 5.4.2.3
   N-acetylglucosamine-6-phosphate => N-acetylglucosamine-1-phosphate  (cytosol)
   Genes: PGM3
   Evidence: PMID 11004509, 1149741

10. MAR04158, EC 2.7.7.23
   H+ + N-acetylglucosamine-1-phosphate + UTP => PPi + UDP-N-acetylglucosamine  (cytosol)
   Genes: UAP1 or UAP1L1
   Evidence: PMID 6303311

11. MAR04159, EC 5.1.3.7
   UDP-N-acetyl-D-galactosamine <=> UDP-N-acetylglucosamine  (cytosol)
   Genes: GALE
   Evidence: PMID 11841944, 2820646, 656081

12. MAR04526, EC 5.1.3.14
   H2O + UDP-N-acetylglucosamine => H+ + N-acetyl-D-mannosamine + UDP  (cytosol)
   Genes: GNE
   Evidence: PMID 10431835, 15748884, 3740419, 4337336, 5063602, 5417402, 9305887, 9305888

13. MAR04527, EC 5.1.3.8
   N-acetyl-D-mannosamine <=> N-acetylglucosamine  (cytosol)
   Genes: RENBP
   Evidence: PMID 10502668, 11098137, 3977862, 3995085, 6303311, 9990133

14. MAR04524, EC 2.7.1.59
   ATP + N-acetylglucosamine => ADP + H+ + N-acetylglucosamine-6-phosphate  (cytosol)
   Genes: NAGK
   Evidence: PMID 10824116, 9523722

15. MAR04528, EC 2.7.1.60
   ATP + N-acetyl-D-mannosamine => ADP + H+ + N-acetylmannosamine-6-phosphate  (cytosol)
   Genes: GNE
   Evidence: PMID 10431835, 6303311

16. MAR04529, EC 2.5.1.56, 2.5.1.57
   H2O + N-acetylmannosamine-6-phosphate + PEP => N-acetylneuraminate-9-phosphate + Pi  (cytosol)
   Genes: NANS
   Evidence: PMID 10749855, 11886839, 3977862, 6093772

17. MAR04530, EC 3.1.3.29
   H2O + N-acetylneuraminate-9-phosphate => N-acetylneuraminate + Pi  (cytosol)
   Genes: NANP
   Evidence: PMID 16237198, 6093772, 6651781

18. MAR04531, EC 1.14.18.2
   H+ + N-acetylneuraminate + NADH + O2 => H2O + NAD+ + neungc  (cytosol)
   Evidence: PMID 11522391, 12192086

19. MAR04532, EC 2.7.7.43
   CMP-neuNGc + PPi <=> CTP + neungc  (cytosol)
   Genes: CMAS
   Evidence: PMID 1577759, 422125, 4288894, 4803836, 9689047

20. MAR08377, EC 2.7.7.43
   CTP + N-acetylneuraminate => CMP-N-acetylneuraminate + PPi  (cytosol)
   Genes: CMAS

21. MAR08373
   N-acetyl-D-mannosamine + pyruvate <=> N-acetylneuraminate  (cytosol)
   Genes: NPL

22. MAR04525, EC 5.1.3.14
   H2O + UDP-N-acetylglucosamine => H+ + N-acetyl-D-mannosamine + UDP  (endoplasmic reticulum)
   Genes: GNE
   Evidence: PMID 10431835, 15748884, 3740419, 4337336, 5063602, 5417402, 9305887, 9305888

23. MAR04533, EC 1.14.18.2
   CMP-neuNGc + H2O + NAD+ => CMP-N-acetylneuraminate + H+ + NADH + O2  (cytosol)
   Evidence: PMID 11211935, 2249689, 8112313 Closed in the default model.

24. MAR04534, EC 1.14.18.2
   CMP-neuNGc + H2O + NADP+ => CMP-N-acetylneuraminate + H+ + NADPH + O2  (cytosol)
   Evidence: PMID 10052592, 1964451, 2249689

25. MAR04536, EC 2.7.7.43
   CMP-N-acetylneuraminate + PPi <=> CTP + N-acetylneuraminate  (nucleus)
   Genes: CMAS
   Evidence: PMID 6084482, 9689047

26. MAR08366
   ATP + N-acetylgalactosamine => ADP + H+ + N-acetylgalactosamine-1-phosphate  (cytosol) Closed in the default model.

27. MAR08368
   H+ + N-acetylgalactosamine-1-phosphate + UTP => PPi + UDP-N-acetyl-D-galactosamine  (cytosol) Closed in the default model.

28. MAR08367
   ITP + N-acetylgalactosamine => H+ + IDP + N-acetylgalactosamine-1-phosphate  (cytosol) Closed in the default model.

29. MAR08371
   H2O + mannose-6-phosphate + PEP => 3-deoxy-D-glycero-D-galacto-2-nonulosonic acid-9-phosphate + Pi  (cytosol)
   Genes: NANS

30. MAR08372
   3-deoxy-D-glycero-D-galacto-2-nonulosonic acid-9-phosphate + H2O => 3-deoxy-D-glycero-D-galacto-2-nonulosonic acid + Pi  (cytosol)

31. MAR08375, EC 3.2.1.14
   chitin-component + H2O => N-acetylglucosamine  (cytosol)
   Genes: MANSC1 or CHI3L1 or CHIT1 or CHIA Closed in the default model.

32. MAR08376, EC 3.2.1.14
   chitin-component + H2O => N-acetylglucosamine  (extracellular)
   Genes: CHIA Closed in the default model.

Genes: CHIT1, CHIA, HEXB, HEXD, HEXA, UXS1, UAP1, UAP1L1, GALE, GNPDA1, GNPDA2, GFPT2, GFPT1, GCK, HKDC1, HK1, HK2, HK3, NAGK, GNE, RENBP, NANS, NANP, CMAS, GNPNAT1, AMDHD2, CEMP1, PGM3, NPL, MANSC1, CHI3L1